One subsystem of mit1002_rast_omegga.mdl.all_sequential_gf_bio1 (wosnat/alteromonas_curation_feb2025), a genome-scale metabolic model of an organism or community that the file does not name: 3 reactions and 1 gene.
The model file names no subsystems; reactions are grouped by the subsystem or pathway that their identifiers have in BiGG, VMH, KEGG or MetaCyc, so a group may be only a fragment of its pathway.

reaction | equation | compartment | EC | gene rule | PMID
1D-myo-Inositol 4-phosphate phosphohydrolase | H2O + Inositol 4-phosphate → Phosphate + L-Inositol | cytosol | 3.1.3.25 | 2709_gene | -
myo-Inositol-1-phosphate synthase | D-glucose-6-phosphate → Inositol 1-phosphate | cytosol | - | - | -
1D-myo-Inositol 1-phosphate phosphohydrolase | H2O + Inositol 1-phosphate → Phosphate + L-Inositol | cytosol | 3.1.3.25 | 2709_gene | -

Subsystem: Inositol phosphate metabolism